2702.457 (emmamglass/bacterialvaginosis_interactions): Vitamin B6 metabolism
Organism: Gardnerella vaginalis
3 reactions and 1 gene.
The model file names no subsystems; reactions are grouped by the subsystem or pathway that their identifiers have in BiGG, VMH, KEGG or MetaCyc, so a group may be only a fragment of its pathway.
Identifiers like gva:HMPREF0424_1019 are KEGG genes, often of other species, which seem to stand in for this genome's matching genes.

1. O-Phospho-4-hydroxy-L-threonine phospho-lyase (adding water), EC 4.2.3.1
   4-(Phosphonooxy)-threonine + H2O => 4-Hydroxy-L-threonine + Phosphate  (cytosol)
   Genes: gva:HMPREF0424_1019

2. Pyridoxal 5-Phosphate Synthase
   L-Glutamine + Glyceraldehyde3-phosphate + D-Ribulose5-phosphate => Pyridoxal phosphate + 3 H2O + Phosphate + L-Glutamate + H+  (cytosol)

3. Atp:Pyridoxine 5'-Phosphotransferase, EC 2.7.1.-, 2.7.1.35
   ATP + Pyridoxol <=> ADP + H+ + Pyridoxine phosphate  (cytosol)